Pathway: Metabolic pathways - Streptomyces chromofuscus (part 8 of 9)
KEGG pathway schf01100
Organism: Streptomyces chromofuscus (Prokaryotes > Bacteria > Actinomycetota > Streptomyces)
Derived from the reference map by orthology, which does not show that the pathway is active here.
Only part of this genome's gene assignments is listed here.

Further reactions
- Cellulose <=> Cellodextrin. Cellulose + H2O <=> Cellulose + Cellodextrin (R11307, EC 3.2.1.4). Catalysed by endoglucanase: IPT68_13820.
- Cellodextrin <=> Cellobiose. Cellodextrin + (n-2) H2O <=> (n-2) D-Glucose + Cellobiose (R02887, EC 3.2.1.21). Catalysed by beta-glucosidase: IPT68_11470; beta-glucosidase: IPT68_00985, IPT68_12145, IPT68_13700, IPT68_31035.
- Cellodextrin <=> Cellobiose (R11308, EC 3.2.1.4, 3.2.1.91). Catalysed by endoglucanase: IPT68_13820; cellulose 1,4-beta-cellobiosidase: IPT68_29540.
- beta-D-Glucoside <=> D-Glucose. beta-D-Glucoside + H2O <=> D-Glucose + ROH (R03527, EC 3.2.1.21). Catalysed by beta-glucosidase: IPT68_11470; beta-glucosidase: IPT68_00985, IPT68_12145, IPT68_13700, IPT68_31035.
- D-Glucuronolactone <=> D-Glucarate. D-Glucuronolactone + NAD+ + 2 H2O <=> D-Glucarate + NADH + H+ (R02957, EC 1.2.1.3). Catalysed by aldehyde dehydrogenase (NAD+): IPT68_04140, IPT68_07700, IPT68_20205, IPT68_22665, IPT68_29760, IPT68_32295.
- D-Glucarate <=> 5-Dehydro-4-deoxy-D-glucarate. D-Glucarate <=> 5-Dehydro-4-deoxy-D-glucarate + H2O (R02752, EC 4.2.1.40). Catalysed by glucarate dehydratase: IPT68_12190.
- 5-Dehydro-4-deoxy-D-glucarate <=> 2,5-Dioxopentanoate. 5-Dehydro-4-deoxy-D-glucarate <=> 2,5-Dioxopentanoate + H2O + CO2 (R02279, EC 4.2.1.41). Catalysed by 5-dehydro-4-deoxyglucarate dehydratase: IPT68_08720.
- D-Glucarate <=> 2-Dehydro-3-deoxy-D-glucarate. D-Glucarate <=> 2-Dehydro-3-deoxy-D-glucarate + H2O (R08056, EC 4.2.1.40). Catalysed by glucarate dehydratase: IPT68_12190.
- L-Xylulose <=> L-Xylulose 1-phosphate. ATP + L-Xylulose <=> ADP + L-Xylulose 1-phosphate (R01902, EC 2.7.1.5). Catalysed by rhamnulokinase: IPT68_32890.
- O-Succinyl-L-homoserine <=> 2-Oxobutanoate. O-Succinyl-L-homoserine + H2O <=> 2-Oxobutanoate + Succinate + Ammonia (R00999, EC 2.5.1.48). Catalysed by cystathionine gamma-synthase: IPT68_22860.
- O-Succinyl-L-homoserine <=> L-Homocysteine. O-Succinyl-L-homoserine + Hydrogen sulfide <=> L-Homocysteine + Succinate (R01288, EC 2.5.1.48). Catalysed by cystathionine gamma-synthase: IPT68_22860.
- Indole-3-acetaldehyde <=> Indole-3-acetate. Indole-3-acetaldehyde + NAD+ + H2O <=> Indole-3-acetate + NADH + H+ (R02678, EC 1.2.1.3). Catalysed by aldehyde dehydrogenase (NAD+): IPT68_04140, IPT68_07700, IPT68_20205, IPT68_22665, IPT68_29760, IPT68_32295.
- (Indol-3-yl)acetamide <=> Indole-3-acetate. (Indol-3-yl)acetamide + H2O <=> Indole-3-acetate + Ammonia (R03096, EC 3.5.1.4, 3.5.1.-). Catalysed by amidase: IPT68_32475, IPT68_32720; indoleacetamide hydrolase: IPT68_00935.
- 3-Oxoadipate <=> 2-Maleylacetate. 3-Oxoadipate + NAD+ <=> 2-Maleylacetate + NADH + H+ (R02988, EC 1.3.1.32). Catalysed by maleylacetate reductase: IPT68_02065.
- 3-Oxoadipate <=> 2-Maleylacetate. 3-Oxoadipate + NADP+ <=> 2-Maleylacetate + NADPH + H+ (R02989, EC 1.3.1.32). Catalysed by maleylacetate reductase: IPT68_02065.
- L-Formylkynurenine <=> Formylanthranilate. L-Formylkynurenine + H2O <=> Formylanthranilate + L-Alanine (R03936, EC 3.7.1.3). Catalysed by kynureninase: kynU.
- Anthranilate <=> L-Kynurenine. L-Kynurenine + H2O <=> Anthranilate + L-Alanine (R00987, EC 3.7.1.3). Catalysed by kynureninase: kynU.
- 3-Hydroxyanthranilate <=> Cinnavalininate. 2 3-Hydroxyanthranilate + 4 Oxygen <=> Cinnavalininate + 2 Superoxide + 2 Hydrogen peroxide + 2 H+ (R02670, EC 1.11.1.21, 1.11.1.6). Catalysed by catalase: IPT68_02290, IPT68_24005; catalase-peroxidase: katG.
- Nicotinate D-ribonucleotide <=> Nicotinate. Nicotinate D-ribonucleotide + Diphosphate + ADP + Orthophosphate <=> Nicotinate + 5-Phospho-alpha-D-ribose 1-diphosphate + ATP + H2O + H+ (R01724, EC 6.3.4.21). Catalysed by nicotinate phosphoribosyltransferase: IPT68_01145, IPT68_14140.
- Nicotinate <=> Nicotinamide. Nicotinamide + H2O <=> Nicotinate + Ammonia (R01268, EC 3.5.1.19). Catalysed by nicotinamidase/pyrazinamidase: IPT68_14145.
- Nicotinate D-ribonucleotide <=> Deamino-NAD+. Deamino-NAD+ + H2O <=> AMP + Nicotinate D-ribonucleotide (R03004, EC 3.6.1.22). Catalysed by NAD+ diphosphatase: nudC (IPT68_23880).
- Nicotinate D-ribonucleotide <=> Nicotinate D-ribonucleoside. Nicotinate D-ribonucleotide + H2O <=> Nicotinate D-ribonucleoside + Orthophosphate (R03346, EC 3.1.3.5). Catalysed by 5'-nucleotidase: IPT68_17170; 5'-nucleotidase: IPT68_13835.
- Nicotinate D-ribonucleoside <=> Nicotinate. Nicotinate D-ribonucleoside + Orthophosphate <=> Nicotinate + alpha-D-Ribose 1-phosphate + H+ (R02295, EC 2.4.2.1). Catalysed by purine-nucleoside phosphorylase: IPT68_22685.
- NAD+ <=> NADP+. ATP + NAD+ <=> ADP + NADP+ (R00104, EC 2.7.1.23). Catalysed by NAD+ kinase: IPT68_03550, IPT68_08090.
- NAD+ <=> NADP+. NADPH + NAD+ <=> NADP+ + NADH (R00112, EC 1.6.1.1). Catalysed by NAD(P) transhydrogenase: sthA (IPT68_33435).
- NAD+ <=> NADP+. NADPH + NAD+ + H+ <=> NADP+ + NADH + H+ (R13176, EC 7.1.1.1). Catalysed by proton-translocating NAD(P)+ transhydrogenase subunit alpha: IPT68_01700; proton-translocating NAD(P)+ transhydrogenase subunit beta: pntB (IPT68_01705).
- dGDP <=> dGTP. dGTP + Pyruvate <=> dGDP + Phosphoenolpyruvate (R01858, EC 2.7.1.40). Catalysed by pyruvate kinase: pyk.
- dGDP <=> dGMP. ATP + dGMP <=> ADP + dGDP (R02090, EC 2.7.4.8). Catalysed by guanylate kinase: gmk.
- dCDP <=> dCMP. ATP + dCMP <=> ADP + dCDP (R01665, EC 2.7.4.25). Catalysed by CMP/dCMP kinase: IPT68_07975.
- Links Enzyme N6-(lipoyl)lysine + 4-Methyl-2-oxopentanoate and [Dihydrolipoyllysine-residue (2-methylpropanoyl)transferase] S-(3-methylbutanoyl)dihydrolipoyllysine. 4-Methyl-2-oxopentanoate + Enzyme N6-(lipoyl)lysine <=> [Dihydrolipoyllysine-residue (2-methylpropanoyl)transferase] S-(3-methylbutanoyl)dihydrolipoyllysine + CO2 (R01702, EC 1.2.4.4). Catalysed by 2-oxoisovalerate dehydrogenase E1 component subunit alpha: pdhA; 2-oxoisovalerate dehydrogenase E1 component subunit beta: IPT68_18715, IPT68_18795; 2-oxoisovalerate dehydrogenase E1 component: IPT68_01725.
- L-Alanine <=> Pyruvate. L-Alanine + NAD+ + H2O <=> Pyruvate + Ammonia + NADH + H+ (R00396, EC 1.4.1.1). Catalysed by alanine dehydrogenase: ald (IPT68_08035).
- L-Alanine <=> D-Alanine (R00401, EC 5.1.1.1). Catalysed by alanine racemase: alr (IPT68_21680).
- Formate <=> CO2. Formate + NAD+ <=> H+ + CO2 + NADH (R00519, EC 1.17.1.9). Catalysed by formate dehydrogenase major subunit: fdhF (IPT68_01300), IPT68_03965, IPT68_03970; formate dehydrogenase iron-sulfur subunit: IPT68_01295, IPT68_03955; formate dehydrogenase subunit gamma: IPT68_07570, IPT68_32270.
- Formyl-CoA + Oxalate <=> Oxalyl-CoA + Formate. Formyl-CoA + Oxalate <=> Formate + Oxalyl-CoA (R07290, EC 2.8.3.16). Catalysed by formyl-CoA transferase: frc (IPT68_30850).
- L-Citrulline <=> L-Arginine. L-Arginine + H2O <=> L-Citrulline + Ammonia (R00552, EC 3.5.3.6). Catalysed by arginine deiminase: IPT68_28060.
- 4-Guanidinobutanamide <=> 4-Guanidinobutanoate. 4-Guanidinobutanamide + H2O <=> 4-Guanidinobutanoate + Ammonia (R03180, EC 3.5.1.4). Catalysed by amidase: IPT68_32475, IPT68_32720.
- D-Arginine <=> 5-Guanidino-2-oxopentanoate. D-Arginine + H2O + Oxygen <=> 5-Guanidino-2-oxopentanoate + Ammonia + Hydrogen peroxide (R02923, EC 1.4.3.3). Catalysed by D-amino-acid oxidase: IPT68_31595.
- Indole <=> L-Tryptophan. L-Serine + Indole <=> L-Tryptophan + H2O (R00674, EC 4.2.1.20). Catalysed by tryptophan synthase alpha chain: IPT68_09520; tryptophan synthase beta chain: trpB.
- Pyridoxal phosphate <=> Pyridoxamine phosphate. Pyridoxamine phosphate + H2O + Oxygen <=> Pyridoxal phosphate + Ammonia + Hydrogen peroxide (R00277, EC 1.4.3.5). Catalysed by pyridoxamine 5'-phosphate oxidase: IPT68_16080, pdxH.
- D-Gluconic acid <=> 6-Phospho-D-gluconate. ATP + D-Gluconic acid <=> ADP + 6-Phospho-D-gluconate (R01737, EC 2.7.1.12). Catalysed by gluconokinase: IPT68_02695, IPT68_07495.
- 2-Dehydro-3-deoxy-D-gluconate <=> (4S)-4,6-Dihydroxy-2,5-dioxohexanoate. 2-Dehydro-3-deoxy-D-gluconate + NAD+ <=> (4S)-4,6-Dihydroxy-2,5-dioxohexanoate + NADH + H+ (R01542, EC 1.1.1.127). Catalysed by 2-dehydro-3-deoxy-D-gluconate 5-dehydrogenase: IPT68_07550.
- O-Phospho-L-serine <=> L-Cysteine. O-Phospho-L-serine + Hydrogen sulfide <=> L-Cysteine + Orthophosphate (R07274, EC 2.5.1.47). Catalysed by cysteine synthase: IPT68_04390.
- 3-Hydroxy-9,10-secoandrosta-1,3,5(10)-triene-9,17-dione <=> 3,4-Dihydroxy-9,10-secoandrosta-1,3,5(10)-triene-9,17-dione. 3-Hydroxy-9,10-secoandrosta-1,3,5(10)-triene-9,17-dione + Reduced FMN + Oxygen <=> 3,4-Dihydroxy-9,10-secoandrosta-1,3,5(10)-triene-9,17-dione + FMN + H2O (R09819, EC 1.14.14.12). Catalysed by 3-hydroxy-9,10-secoandrosta-1,3,5(10)-triene-9,17-dione monooxygenase: IPT68_01815.
- Thymine <=> Thymidine. Thymidine + Orthophosphate <=> Thymine + 2-Deoxy-D-ribose 1-phosphate (R01570, EC 2.4.2.4). Catalysed by thymidine phosphorylase: IPT68_22525.
- Thymidine <=> dTMP. ATP + Thymidine <=> ADP + dTMP (R01567, EC 2.7.1.21). Catalysed by thymidine kinase: IPT68_27715.
- dTTP <=> dTMP. dTTP + H2O <=> dTMP + Diphosphate (R11323, EC 3.6.1.-). Catalysed by nucleoside triphosphate pyrophosphatase: maf.
- Thymidine <=> dTMP. dTMP + H2O <=> Thymidine + Orthophosphate (R01569, EC 3.1.3.5). Catalysed by 5'-nucleotidase: IPT68_17170; 5'-nucleotidase: IPT68_13835.
- 7,8-Diaminononanoate <=> 8-Amino-7-(carboxyamino)nonanoate. 7,8-Diaminononanoate + CO2 <=> 8-Amino-7-(carboxyamino)nonanoate (R12933, EC 6.3.3.3). Catalysed by dethiobiotin synthetase: bioD.
- 3-Hydroxypimeloyl-CoA <=> 3-Oxopimeloyl-CoA. 3-Hydroxypimeloyl-CoA + NAD+ <=> 3-Oxopimeloyl-CoA + NADH + H+ (R05305, EC 1.1.1.35). Catalysed by 3-hydroxyacyl-CoA dehydrogenase / enoyl-CoA hydratase / 3-hydroxybutyryl-CoA epimerase: IPT68_31560.
- 3-Oxopimeloyl-CoA <=> Glutaryl-CoA. 3-Oxopimeloyl-CoA + CoA <=> Glutaryl-CoA + Acetyl-CoA (R05586, EC 2.3.1.16). Catalysed by acetyl-CoA acyltransferase: IPT68_05695, IPT68_28285.
- Biotin <=> Biotinyl-5'-AMP. ATP + Biotin <=> Diphosphate + Biotinyl-5'-AMP (R01074, EC 6.3.4.15). Catalysed by BirA family transcriptional regulator, biotin operon repressor / biotin---[acetyl-CoA-carboxylase] ligase: IPT68_22745.
- Biotinyl-5'-AMP <=> Holo-[carboxylase]. Biotinyl-5'-AMP + Apo-[carboxylase] <=> AMP + Holo-[carboxylase] (R05145, EC 6.3.4.15). Catalysed by BirA family transcriptional regulator, biotin operon repressor / biotin---[acetyl-CoA-carboxylase] ligase: IPT68_22745.
- Urea <=> Urea-1-carboxylate. ATP + Urea + HCO3- <=> ADP + Orthophosphate + Urea-1-carboxylate (R00774, EC 6.3.4.6). Catalysed by urea/guanidine carboxylase: IPT68_00590.
- Urea-1-carboxylate <=> CO2. Urea-1-carboxylate + H2O <=> 2 CO2 + 2 Ammonia (R00005, EC 3.5.1.54). Catalysed by allophanate hydrolase: atzF (IPT68_00595).
- Urea <=> HCO3-. Urea + 2 H2O <=> HCO3- + 2 Ammonia (R13420, EC 3.5.1.5). Catalysed by urease subunit alpha: IPT68_05325, IPT68_26210; urease subunit beta: IPT68_05330; urease subunit gamma: IPT68_05335; urease subunit gamma/beta: ureA (IPT68_26205).
- HCO3- <=> CO2. HCO3- + H+ <=> CO2 + H2O (R10092, EC 4.2.1.1). Catalysed by carbonic anhydrase: IPT68_00085, IPT68_09810, IPT68_28385.
- ADP-glucose <=> alpha-Maltose 1-phosphate. ADP-glucose + D-Glucose 1-phosphate <=> ADP + alpha-Maltose 1-phosphate (R11530, EC 2.4.1.342). Catalysed by alpha-maltose-1-phosphate synthase: glgA (IPT68_32435).
- alpha-Maltose 1-phosphate <=> Amylose. alpha-Maltose 1-phosphate + Amylose(n) <=> Orthophosphate + Amylose(n+2) (R09994, EC 2.4.99.16). Catalysed by starch synthase (maltosyl-transferring): IPT68_02800, IPT68_25800.
- Starch <=> Dextrin. Starch <=> Dextrin + Maltose (R02112, EC 3.2.1.1). Catalysed by alpha-amylase: IPT68_10525; maltose alpha-D-glucosyltransferase / alpha-amylase: treS (IPT68_02805), treS (IPT68_25795).
- Maltodextrin <=> Maltose. Maltodextrin + H2O <=> Maltose (R11262, EC 3.2.1.1). Catalysed by alpha-amylase: IPT68_10525; maltose alpha-D-glucosyltransferase / alpha-amylase: treS.
- Maltose <=> D-Glucose. Maltose + H2O <=> 2 D-Glucose (R00028, EC 3.2.1.20). Catalysed by alpha-glucosidase: IPT68_06040, IPT68_08950, IPT68_10530, IPT68_19155.
- Maltose <=> alpha,alpha-Trehalose (R01557, EC 5.4.99.16). Catalysed by maltose alpha-D-glucosyltransferase / alpha-amylase: treS.
- Maltose <=> D-Glucose. Amylose + n D-Glucose <=> n Maltose (R05196, EC 2.4.1.25). Catalysed by 4-alpha-glucanotransferase: malQ.
- Maltose <=> alpha-Maltose 1-phosphate. ATP + Maltose <=> ADP + alpha-Maltose 1-phosphate (R09945, EC 2.7.1.175). Catalysed by maltokinase: IPT68_02810, IPT68_25790.
- 4a-Hydroxytetrahydrobiopterin <=> Dihydrobiopterin. 4a-Hydroxytetrahydrobiopterin <=> Dihydrobiopterin + H2O (R04734, EC 4.2.1.96). Catalysed by 4a-hydroxytetrahydrobiopterin dehydratase: IPT68_30660.
- Naringenin <=> Naringenin 7-O-beta-D-glucoside. Naringenin 7-O-beta-D-glucoside + H2O <=> Naringenin + beta-D-Glucose (R13081, EC 3.2.1.21). Catalysed by beta-glucosidase: IPT68_11470; beta-glucosidase: IPT68_00985, IPT68_12145, IPT68_13700, IPT68_31035.
- Tyramine <=> 4-Hydroxyphenylacetaldehyde. Tyramine + H2O + Oxygen <=> 4-Hydroxyphenylacetaldehyde + Ammonia + Hydrogen peroxide (R02382, EC 1.4.3.21). Catalysed by primary-amine oxidase: IPT68_28615.
- L-2,4-Diaminobutanoate <=> 1,3-Diaminopropane. L-2,4-Diaminobutanoate <=> 1,3-Diaminopropane + CO2 (R07650, EC 4.1.1.86). Catalysed by L-2,4-diaminobutyrate decarboxylase: IPT68_09425, desA.
- 1,3-Diaminopropane <=> 3-Aminopropanal. 1,3-Diaminopropane + Oxygen + H2O <=> 3-Aminopropanal + Ammonia + Hydrogen peroxide (R03139, EC 1.4.3.21). Catalysed by primary-amine oxidase: IPT68_28615.
- Ectoine <=> 5-Hydroxyectoine. Ectoine + 2-Oxoglutarate + Oxygen <=> 5-Hydroxyectoine + Succinate + CO2 (R08050, EC 1.14.11.55). Catalysed by ectoine hydroxylase: thpD (IPT68_08640).
- (S)-4-Hydroxymandelonitrile <=> Dhurrin. Dhurrin + H2O <=> (S)-4-Hydroxymandelonitrile + beta-D-Glucose (R10035, EC 3.2.1.21). Catalysed by beta-glucosidase: IPT68_11470; beta-glucosidase: IPT68_00985, IPT68_12145, IPT68_13700, IPT68_31035.
- Galactosylceramide <=> GM4. Galactosylceramide + N-Acetylneuraminate <=> GM4 + H2O (R04018, EC 3.2.1.18). Catalysed by sialidase-1: IPT68_10700, IPT68_12120, IPT68_30715.
- Reduced FMN <=> FMN. Reduced FMN + NADP+ <=> FMN + NADPH + H+ (R05706, EC 1.5.1.38). Catalysed by FMN reductase: IPT68_20750.
- Reduced FMN <=> Prenylated FMNH2. Dimethylallyl phosphate + Reduced FMN <=> Prenylated FMNH2 + Orthophosphate (R11225, EC 2.5.1.129). Catalysed by flavin prenyltransferase: IPT68_20880.
- Formaldehyde <=> Formate. Formaldehyde + NAD+ + H2O <=> Formate + NADH + H+ (R00604, EC 1.2.1.46). Catalysed by glutathione-independent formaldehyde dehydrogenase: IPT68_02390.
- S-(Hydroxymethyl)glutathione <=> S-Formylglutathione. S-(Hydroxymethyl)glutathione + NAD+ <=> S-Formylglutathione + NADH + H+ (R06983, EC 1.1.1.284). Catalysed by S-(hydroxymethyl)glutathione dehydrogenase / alcohol dehydrogenase: IPT68_07695.
- (GalNAc)2 (GlcA)1 (S)2 <=> DWA-2. G12336 + H2O <=> DWA-2 + N-Acetylgalactosamine 4-sulfate (R07825, EC 3.2.1.35). Catalysed by hyaluronoglucosaminidase: IPT68_25885.
- D-Galacturonate <=> D-Galactaro-1,5-lactone. D-Galacturonate + NAD+ <=> D-Galactaro-1,5-lactone + NADH + H+ (R10841, EC 1.1.1.203). Catalysed by uronate dehydrogenase: IPT68_08725.
- Dopamine <=> 3,4-Dihydroxyphenylacetaldehyde. Dopamine + H2O + Oxygen <=> 3,4-Dihydroxyphenylacetaldehyde + Ammonia + Hydrogen peroxide (R04300, EC 1.4.3.21). Catalysed by primary-amine oxidase: IPT68_28615.
- 5-Oxoproline <=> L-Glutamate. ATP + 5-Oxoproline + 2 H2O <=> ADP + Orthophosphate + L-Glutamate (R00251, EC 3.5.2.9). Catalysed by 5-oxoprolinase (ATP-hydrolysing): IPT68_06070; 5-oxoprolinase (ATP-hydrolysing) subunit A: IPT68_06125.
- Propanoate <=> Propanoyl-CoA. ATP + Propanoate + CoA <=> AMP + Diphosphate + Propanoyl-CoA (R00925, EC 6.2.1.1). Catalysed by acetyl-CoA synthetase: acsA, acs.
- Propanoate <=> Propanoyl phosphate. ATP + Propanoate <=> ADP + Propanoyl phosphate (R01353, EC 2.7.2.1). Catalysed by acetate kinase: IPT68_25720.
- D-Tagatose 6-phosphate <=> D-Tagatose 1,6-bisphosphate. D-Tagatose 6-phosphate + ATP <=> D-Tagatose 1,6-bisphosphate + ADP (R03236, EC 2.7.1.11). Catalysed by ATP-dependent phosphofructokinase / diphosphate-dependent phosphofructokinase: IPT68_01395, IPT68_05210, IPT68_09955, IPT68_25730.
- myo-Inositol 4-phosphate <=> myo-Inositol. myo-Inositol 4-phosphate + H2O <=> myo-Inositol + Orthophosphate (R01186, EC 3.1.3.25). Catalysed by myo-inositol-1(or 4)-monophosphatase: IPT68_27755.
- Glycerone <=> Glycerone phosphate. Phosphoenolpyruvate + Glycerone <=> Pyruvate + Glycerone phosphate (R01012, EC 2.7.1.121). Catalysed by phosphoenolpyruvate---glycerone phosphotransferase subunit DhaK: dhaK (IPT68_03555); phosphoenolpyruvate---glycerone phosphotransferase subunit DhaL: dhaL (IPT68_03560); phosphoenolpyruvate---glycerone phosphotransferase subunit DhaM: IPT68_03565.
- Agmatine <=> N-Carbamoylputrescine. Agmatine + H2O <=> N-Carbamoylputrescine + Ammonia (R01416, EC 3.5.3.12). Catalysed by agmatine deiminase: IPT68_26215.
- 4-Aminobutyraldehyde <=> 4-Aminobutanoate. 4-Aminobutyraldehyde + NADP+ + H2O <=> 4-Aminobutanoate + NADPH + H+ (R01986, EC 1.2.1.3). Catalysed by aldehyde dehydrogenase (NAD+): IPT68_04140, IPT68_07700, IPT68_20205, IPT68_22665, IPT68_29760, IPT68_32295.
- 4-Aminobutyraldehyde <=> 4-Aminobutanoate. 4-Aminobutyraldehyde + NAD+ + H2O <=> 4-Aminobutanoate + NADH + H+ (R02549, EC 1.2.1.3). Catalysed by aldehyde dehydrogenase (NAD+): IPT68_04140, IPT68_07700, IPT68_20205, IPT68_22665, IPT68_29760, IPT68_32295.
- N-Methylputrescine <=> 1-Methylpyrrolinium. N-Methylputrescine + Oxygen + H+ <=> 1-Methylpyrrolinium + Hydrogen peroxide + Ammonia (R04027, EC 1.4.3.21). Catalysed by primary-amine oxidase: IPT68_28615.
- 3,4-Dihydroxymandelaldehyde <=> 3,4-Dihydroxyphenylethyleneglycol. 3,4-Dihydroxyphenylethyleneglycol + NAD+ <=> 3,4-Dihydroxymandelaldehyde + NADH + H+ (R04880, EC 1.1.1.1). Catalysed by alcohol dehydrogenase: IPT68_28640, IPT68_30375; S-(hydroxymethyl)glutathione dehydrogenase / alcohol dehydrogenase: IPT68_07695; alcohol dehydrogenase, propanol-preferring: IPT68_03065.
- Creatinine <=> Creatine. Creatinine + H2O <=> Creatine (R01884, EC 3.5.2.10). Catalysed by creatinine amidohydrolase: IPT68_31085.
- Creatinine <=> N-Methylhydantoin. Creatinine + H2O <=> N-Methylhydantoin + Ammonia (R02922, EC 3.5.4.21). Catalysed by cytosine/creatinine deaminase: IPT68_21310.
- L-Glutamate 5-semialdehyde <=> L-Glutamate. L-Glutamate 5-semialdehyde + NAD+ + H2O <=> L-Glutamate + NADH + H+ (R00245, EC 1.2.1.88). Catalysed by 1-pyrroline-5-carboxylate dehydrogenase: pruA.
- Lactose <=> alpha-D-Glucose + D-Galactose. Lactose + H2O <=> alpha-D-Glucose + D-Galactose (R01678, EC 3.2.1.23). Catalysed by beta-galactosidase: IPT68_28820, IPT68_31250.
- Raffinose <=> Sucrose. Raffinose + H2O <=> D-Galactose + Sucrose (R01103, EC 3.2.1.22). Catalysed by alpha-galactosidase: IPT68_32315.
- Melibiose <=> D-Glucose. Melibiose + H2O <=> D-Galactose + D-Glucose (R01101, EC 3.2.1.22). Catalysed by alpha-galactosidase: IPT68_32315.
- D-Gal alpha 1->6D-Gal alpha 1->6D-Glucose <=> D-Galactose. D-Gal alpha 1->6D-Gal alpha 1->6D-Glucose + H2O <=> D-Galactose + Melibiose (R05549, EC 3.2.1.22). Catalysed by alpha-galactosidase: IPT68_32315.
- Raffinose <=> Stachyose. Stachyose + H2O <=> Raffinose + D-Galactose (R03634, EC 3.2.1.22). Catalysed by alpha-galactosidase: IPT68_32315.
- sn-Glycerol 3-phosphate <=> Glycerol. sn-Glycerol 3-phosphate + H2O <=> Glycerol + Orthophosphate (R00841, EC 3.1.3.21). Catalysed by glycerol-1-phosphatase: IPT68_08125.
- sn-Glycerol 3-phosphate <=> Glycerone phosphate. sn-Glycerol 3-phosphate + NAD+ <=> Glycerone phosphate + NADH + H+ (R00842, EC 1.1.1.94). Catalysed by glycerol-3-phosphate dehydrogenase (NAD(P)+): IPT68_26430.
- sn-Glycerol 3-phosphate <=> Glycerone phosphate. sn-Glycerol 3-phosphate + NADP+ <=> Glycerone phosphate + NADPH + H+ (R00844, EC 1.1.1.94). Catalysed by glycerol-3-phosphate dehydrogenase (NAD(P)+): IPT68_26430.
- sn-Glycerol 3-phosphate <=> Glycerol. ATP + Glycerol <=> ADP + sn-Glycerol 3-phosphate (R00847, EC 2.7.1.30). Catalysed by glycerol kinase: glpK (IPT68_06060), glpK (IPT68_07370).
- sn-Glycerol 3-phosphate <=> Glycerone phosphate. sn-Glycerol 3-phosphate + FAD <=> Glycerone phosphate + FADH2 (R00848, EC 1.1.5.3). Catalysed by glycerol-3-phosphate dehydrogenase: IPT68_07375, IPT68_21855.
- 1,2-Diacyl-sn-glycerol <=> Phosphatidate. ATP + 1,2-Diacyl-sn-glycerol <=> ADP + Phosphatidate (R02240, EC 2.7.1.107). Catalysed by diacylglycerol kinase (ATP): IPT68_07220.
- N-Acetyl-D-glucosamine 6-phosphate <=> D-Glucosamine 6-phosphate. N-Acetyl-D-glucosamine 6-phosphate + H2O <=> D-Glucosamine 6-phosphate + Acetate (R02059, EC 3.5.1.25). Catalysed by N-acetylglucosamine-6-phosphate deacetylase: nagA (IPT68_16560).
- N-Acetyl-D-glucosamine 6-phosphate <=> N-Acetylmuramic acid 6-phosphate. (R)-Lactate + N-Acetyl-D-glucosamine 6-phosphate <=> N-Acetylmuramic acid 6-phosphate + H2O (R08555, EC 4.2.1.126). Catalysed by N-acetylmuramic acid 6-phosphate etherase: murQ (IPT68_16485).
- cis-4-Hydroxy-D-proline <=> 1-Pyrroline-4-hydroxy-2-carboxylate. cis-4-Hydroxy-D-proline + Oxygen <=> 1-Pyrroline-4-hydroxy-2-carboxylate + Hydrogen peroxide (R04221, EC 1.4.3.3). Catalysed by D-amino-acid oxidase: IPT68_31595.
- Lactosylceramide <=> Globotriaosylceramide. H2O + Globotriaosylceramide <=> D-Galactose + Lactosylceramide (R05961, EC 3.2.1.22). Catalysed by alpha-galactosidase: IPT68_32315.
- Globotriaosylceramide <=> Globoside. H2O + Globoside <=> N-Acetyl-D-galactosamine + Globotriaosylceramide (R05963, EC 3.2.1.52). Catalysed by hexosaminidase: IPT68_13620, IPT68_14280, IPT68_22290.
- GM3 <=> GM2. GM2 + H2O <=> GM3 + N-Acetyl-D-galactosamine (R06004, EC 3.2.1.52). Catalysed by hexosaminidase: IPT68_13620, IPT68_14280, IPT68_22290.
- CDP-diacylglycerol <=> Phosphatidylglycerophosphate. CDP-diacylglycerol + sn-Glycerol 3-phosphate <=> CMP + Phosphatidylglycerophosphate (R01801, EC 2.7.8.5). Catalysed by CDP-diacylglycerol---glycerol-3-phosphate 3-phosphatidyltransferase: pgsA (IPT68_27300).
- CDP-diacylglycerol + Phosphatidylglycerol <=> Cardiolipin. Phosphatidylglycerol + CDP-diacylglycerol <=> Cardiolipin + CMP (R02030, EC 2.7.8.41). Catalysed by cardiolipin synthase (CMP-forming): IPT68_06000.
- D-Glucose 6-phosphate <=> D-Glucose. ATP + D-Glucose <=> ADP + D-Glucose 6-phosphate (R00299, EC 2.7.1.2). Catalysed by glucokinase: IPT68_04535, IPT68_09990, IPT68_16555, IPT68_29870.
- D-Glucose 6-phosphate <=> D-Fructose 6-phosphate (R00771, EC 5.3.1.9). Catalysed by glucose-6-phosphate isomerase: pgi.
- D-Glucose 6-phosphate <=> 1D-myo-Inositol 3-phosphate (R07324, EC 5.5.1.4). Catalysed by myo-inositol-1-phosphate synthase: IPT68_18310.
- D-Ornithine <=> 5-Amino-2-oxopentanoic acid. D-Ornithine + H2O + Oxygen <=> 5-Amino-2-oxopentanoic acid + Ammonia + Hydrogen peroxide (R02457, EC 1.4.3.3). Catalysed by D-amino-acid oxidase: IPT68_31595.
- D-Ornithine <=> D-Arginine. D-Arginine + H2O <=> D-Ornithine + Urea (R02458, EC 3.5.3.10). Catalysed by guanidinobutyrase / D-arginase: speB (IPT68_13515).
- Lactosylceramide <=> Glucosylceramide. Lactosylceramide + H2O <=> Glucosylceramide + D-Galactose (R03355, EC 3.2.1.23). Catalysed by beta-galactosidase: IPT68_28820, IPT68_31250.
- Lactosylceramide sulfate <=> Gangliotriaosylceramide-II3 sulfate. Gangliotriaosylceramide-II3 sulfate + H2O <=> Lactosylceramide sulfate + N-Acetyl-D-galactosamine (R12963, EC 3.2.1.52). Catalysed by hexosaminidase: IPT68_13620, IPT68_14280, IPT68_22290.
- Glutathione <=> Cys-Gly. Glutathione + H2O <=> Cys-Gly + L-Glutamate (R00494, EC 3.4.19.13). Catalysed by gamma-glutamyltranspeptidase / glutathione hydrolase: ggt (IPT68_30090), IPT68_30165.
- Cys-Gly <=> Glycine + L-Cysteine. Cys-Gly + H2O <=> L-Cysteine + Glycine (R00899, EC 3.4.11.1, 3.4.11.2). Catalysed by leucyl aminopeptidase: IPT68_10265; aminopeptidase N: pepN (IPT68_09430), pepN (IPT68_12860), pepN (IPT68_12905).
- Glutathione <=> (5-L-Glutamyl)-L-amino acid. Glutathione + L-Amino acid <=> Cys-Gly + (5-L-Glutamyl)-L-amino acid (R01262, EC 2.3.2.2). Catalysed by gamma-glutamyltranspeptidase / glutathione hydrolase: ggt, IPT68_30165.
- R-S-Glutathione <=> R-S-Cysteinylglycine. R-S-Glutathione + H2O <=> R-S-Cysteinylglycine + L-Glutamate (R03916, EC 2.3.2.2). Catalysed by gamma-glutamyltranspeptidase / glutathione hydrolase: ggt, IPT68_30165.
- R-S-Cysteinylglycine <=> S-Substituted L-cysteine. R-S-Cysteinylglycine + H2O <=> S-Substituted L-cysteine + Glycine (R04951, EC 3.4.11.1, 3.4.11.2). Catalysed by leucyl aminopeptidase: IPT68_10265; aminopeptidase N: pepN.
- Glutathione disulfide <=> Glutathione. Hydrogen peroxide + 2 Glutathione <=> Glutathione disulfide + 2 H2O (R00274, EC 1.11.1.9). Catalysed by glutathione peroxidase: IPT68_15920.
- L-Fuculose 1-phosphate <=> Glycerone phosphate. L-Fuculose 1-phosphate <=> Glycerone phosphate + (S)-Lactaldehyde (R02262, EC 4.1.2.17). Catalysed by L-fuculose-phosphate aldolase: IPT68_08500.
- L-Fucose <=> L-Fucono-1,5-lactone. L-Fucose + NAD+ <=> L-Fucono-1,5-lactone + NADH + H+ (R08926, EC 1.1.1.122). Catalysed by D-threo-aldose 1-dehydrogenase: IPT68_07560.
- L-Fucono-1,5-lactone <=> L-Fuconate. L-Fucono-1,5-lactone + H2O <=> L-Fuconate (R10689, EC 3.1.1.120). Catalysed by L-fucono-1,5-lactonase: IPT68_07515.
- Nitroalkane <=> Nitrite. Ethylnitronate + Oxygen + Reduced FMN <=> Acetaldehyde + Nitrite + FMN + H2O (R00025, EC 1.13.12.16). Catalysed by nitronate monooxygenase: IPT68_12240.
- Peptide <=> L-Proline. Peptide + H2O <=> L-Proline + Peptide (R00135, EC 3.4.11.5). Catalysed by proline iminopeptidase: IPT68_04300.
- 4-Hydroxy-2-oxoglutarate <=> Glyoxylate. 4-Hydroxy-2-oxoglutarate <=> Pyruvate + Glyoxylate (R00470, EC 4.1.3.42). Catalysed by 2-dehydro-3-deoxyphosphogluconate aldolase / (4S)-4-hydroxy-2-oxoglutarate aldolase: eda.
- L-Asparagine <=> L-Aspartate. L-Asparagine + H2O <=> L-Aspartate + Ammonia (R00485, EC 3.5.1.1). Catalysed by L-asparaginase: IPT68_10925.
- L-Asparagine <=> L-Aspartate. ATP + L-Aspartate + L-Glutamine + H2O <=> AMP + Diphosphate + L-Asparagine + L-Glutamate (R00578, EC 6.3.5.4). Catalysed by asparagine synthase (glutamine-hydrolysing): IPT68_01275.
- ITP <=> IMP. ITP + H2O <=> IMP + Diphosphate (R00720, EC 3.6.1.66). Catalysed by XTP/dITP diphosphohydrolase: rdgB.
- ITP <=> IDP. ATP + IDP <=> ADP + ITP (R00722, EC 2.7.4.6). Catalysed by nucleoside-diphosphate kinase: ndk.
- Ethanol <=> Acetaldehyde. Ethanol + NADP+ <=> Acetaldehyde + NADPH + H+ (R00746, EC 1.1.1.2). Catalysed by alcohol dehydrogenase (NADP+): IPT68_22815.
- Ethanol <=> Acetaldehyde. Ethanol + NAD+ <=> Acetaldehyde + NADH + H+ (R00754, EC 1.1.1.1). Catalysed by alcohol dehydrogenase: IPT68_28640, IPT68_30375; S-(hydroxymethyl)glutathione dehydrogenase / alcohol dehydrogenase: IPT68_07695; alcohol dehydrogenase, propanol-preferring: IPT68_03065.
- Dolichyl phosphate D-mannose <=> GDP-mannose + Dolichyl phosphate. GDP-mannose + Dolichyl phosphate <=> GDP + Dolichyl phosphate D-mannose (R01009, EC 2.4.1.83). Catalysed by dolichol-phosphate mannosyltransferase: IPT68_06200, IPT68_22935.
- D-Ribose <=> D-Ribose 5-phosphate. ATP + D-Ribose <=> ADP + D-Ribose 5-phosphate (R01051, EC 2.7.1.15). Catalysed by ribokinase: IPT68_13350.
- 5-Methylcytosine <=> Thymine. 5-Methylcytosine + H2O <=> Thymine + Ammonia (R01411, EC 3.5.4.1). Catalysed by cytosine/creatinine deaminase: IPT68_21310.
- 1,4-beta-D-Xylan <=> D-Xylose. D-Xylose + 1,4-beta-D-Xylan <=> 1,4-beta-D-Xylan + H2O (R01433, EC 3.2.1.37). Catalysed by xylan 1,4-beta-xylosidase: IPT68_05885.
- D-Xylose <=> D-Xylulose (R01432, EC 5.3.1.5). Catalysed by xylose isomerase: xylA.
- D-Xylose <=> Xylitol. Xylitol + Oxygen <=> D-Xylose + Hydrogen peroxide (R07152, EC 1.1.3.41). Catalysed by alditol oxidase: IPT68_28830.
- Cob(I)alamin <=> Cobamide coenzyme. ATP + Cob(I)alamin <=> Triphosphate + Cobamide coenzyme (R01492, EC 2.5.1.17). Catalysed by cob(I)alamin adenosyltransferase: IPT68_25515; cob(I)alamin adenosyltransferase: cobO.
- Deoxycytidine <=> dCMP. dCMP + H2O <=> Deoxycytidine + Orthophosphate (R01664, EC 3.1.3.5). Catalysed by 5'-nucleotidase: IPT68_17170; 5'-nucleotidase: IPT68_13835.
- Pyridoxal <=> Pyridoxamine. Pyridoxamine + H2O + Oxygen <=> Pyridoxal + Ammonia + Hydrogen peroxide (R01710, EC 1.4.3.5). Catalysed by pyridoxamine 5'-phosphate oxidase: IPT68_16080, pdxH.
- Pyridoxal <=> Pyridoxine. Pyridoxine + Oxygen <=> Pyridoxal + Hydrogen peroxide (R01711, EC 1.4.3.5). Catalysed by pyridoxamine 5'-phosphate oxidase: IPT68_16080, pdxH.
